Synthesis and degradation of ketone bodies in Salmonella enterica subsp. enterica serovar Typhimurium str. U288
Subsystem of Path2Models BMID000000142610, a genome-scale metabolic model of Salmonella enterica subsp. enterica serovar Typhimurium str. U288. It holds 1 reaction and 1 gene.
The model assigns no subsystems; reactions are grouped by the KEGG pathway of their KEGG reaction, so a group may be only a fragment of its pathway. Arrows are two-way because the pipeline did not curate directions.

reaction | equation | compartment | EC | gene rule | PMID
Acetyl-CoA:acetyl-CoA C-acetyltransferase | CoA + acetoacetyl-CoA(4-) ⇌ 2 acetyl-CoA(4-) | intracellular | 2.3.1.16, 2.3.1.9 | STU288_15260 | -